lane121s003971_bin.1.s (franciscozorrilla/soil_auxo): Cofactor and Prosthetic Group Biosynthesis
Organism: an organism or community that the file does not name
103 reactions and 104 genes.
The model file names no subsystems; reactions are grouped by the subsystem or pathway that their identifiers have in BiGG, VMH, KEGG or MetaCyc, so a group may be only a fragment of its pathway.

1. 4-amino-4-deoxychorismate synthase, EC 2.6.1.85
   Chorismate + L-Glutamine -> 4-amino-4-deoxychorismate + L-Glutamate  (cytosol)
   Genes: NODE_13_length_83003_cov_102_001013_14 or (NODE_16_length_48425_cov_108_112828_8 and NODE_16_length_48425_cov_108_112828_9)
   Rhea 11672, 11673; KEGG R01716; MetaNetX MNXR95440

2. 4-aminobenzoate synthase, EC 4.1.3.38
   4-amino-4-deoxychorismate -> 4-Aminobenzoate + H+ + Pyruvate  (cytosol)
   Genes: NODE_16_length_48425_cov_108_112828_7 or NODE_2_length_1518972_cov_103_605725_1150
   Rhea 16201, 16202; KEGG R05553; MetaNetX MNXR95436

3. Dihydropteroate synthase, EC 2.5.1.15
   4-Aminobenzoate + 6-hydroxymethyl-dihydropterin pyrophosphate -> Dihydropteroate + Diphosphate  (cytosol)
   Genes: NODE_16_length_48425_cov_108_112828_6
   Rhea 19949, 19950; KEGG R03067; MetaNetX MNXR140085

4. Dihydrofolate synthase, EC 6.3.2.12, 6.3.2.17
   ATP + Dihydropteroate + L-Glutamate -> ADP + 7,8-Dihydrofolate + H+ + Phosphate  (cytosol)
   Genes: NODE_2_length_1518972_cov_103_605725_1277
   Rhea 23584, 23585; KEGG R02237; MetaNetX MNXR140043

5. Dihydrofolate reductase, EC 1.5.1.3
   7,8-Dihydrofolate + H+ + NADPH <-> NADP+ + 5,6,7,8-Tetrahydrofolate  (cytosol)
   Genes: NODE_1_length_1525267_cov_97_535093_495 or NODE_4_length_239833_cov_104_060708_74
   Rhea 15009, 15010; KEGG R00939; MetaNetX MNXR97401

6. 1-deoxy-D-xylulose 5-phosphate synthase, EC 2.2.1.7
   Glyceraldehyde 3-phosphate + H+ + Pyruvate -> CO2 + 1-deoxy-D-xylulose 5-phosphate  (cytosol)
   Genes: NODE_2_length_1518972_cov_103_605725_954
   Rhea 12605, 12606; KEGG R05636; MetaNetX MNXR97831

7. 1-deoxy-D-xylulose reductoisomerase, EC 1.1.1.267
   1-deoxy-D-xylulose 5-phosphate + H+ + NADPH -> 2-C-methyl-D-erythritol 4-phosphate + NADP+  (cytosol)
   Genes: NODE_2_length_1518972_cov_103_605725_596 or NODE_9_length_118099_cov_94_274881_60
   Rhea 13717, 13718; KEGG R05688; MetaNetX MNXR97830

8. 2-C-methyl-D-erythritol 4-phosphate cytidylyltransferase, EC 2.7.7.60
   2-C-methyl-D-erythritol 4-phosphate + CTP + H+ -> 4-(cytidine 5'-diphospho)-2-C-methyl-D-erythritol + Diphosphate  (cytosol)
   Genes: NODE_15_length_58396_cov_102_122293_8
   Rhea 13429, 13430; KEGG R05633; MetaNetX MNXR96807

9. 4-(cytidine 5'-diphospho)-2-C-methyl-D-erythritol kinase, EC 2.7.1.148
   4-(cytidine 5'-diphospho)-2-C-methyl-D-erythritol + ATP -> 2-phospho-4-(cytidine 5'-diphospho)-2-C-methyl-D-erythritol + ADP + H+  (cytosol)
   Genes: NODE_16_length_48425_cov_108_112828_33
   Rhea 18437, 18438; KEGG R05634; MetaNetX MNXR96558

10. 2-C-methyl-D-erythritol 2,4-cyclodiphosphate synthase, EC 4.6.1.12
   2-phospho-4-(cytidine 5'-diphospho)-2-C-methyl-D-erythritol -> 2-C-methyl-D-erythritol 2,4-cyclodiphosphate + CMP  (cytosol)
   Genes: NODE_15_length_58396_cov_102_122293_9
   Rhea 23864, 23865; KEGG R05637; MetaNetX MNXR101424

11. 2C-methyl-D-erythritol 2,4 cyclodiphosphate dehydratase
   2-C-methyl-D-erythritol 2,4-cyclodiphosphate + NADH -> 1-hydroxy-2-methyl-2-(E)-butenyl 4-diphosphate + H2O + NAD+  (cytosol)
   Genes: NODE_2_length_1518972_cov_103_605725_1052
   MetaNetX MNXR101448

12. 1-hydroxy-2-methyl-2-(E)-butenyl 4-diphosphate reductase (dmpp), EC 1.17.1.2
   1-hydroxy-2-methyl-2-(E)-butenyl 4-diphosphate + H+ + NADH -> Dimethylallyl diphosphate + H2O + NAD+  (cytosol)
   Genes: NODE_1_length_1525267_cov_97_535093_1205 or NODE_2_length_1518972_cov_103_605725_1061
   MetaNetX MNXR97524

13. Dimethylallyltranstransferase, EC 2.5.1.1
   Dimethylallyl diphosphate + Isopentenyl diphosphate -> Geranyl diphosphate + Diphosphate  (cytosol)
   Genes: NODE_2_length_1518972_cov_103_605725_955
   Rhea 22408, 22409; KEGG R01658; MetaNetX MNXR97512

14. Geranyltranstransferase, EC 2.5.1.10
   Geranyl diphosphate + Isopentenyl diphosphate -> Farnesyl diphosphate + Diphosphate  (cytosol)
   Genes: NODE_2_length_1518972_cov_103_605725_955
   Rhea 19361, 19362; KEGG R02003; MetaNetX MNXR99634

15. Octaprenyl pyrophosphate synthase, EC 2.5.1.90
   Farnesyl diphosphate + 5 Isopentenyl diphosphate -> All-trans-Octaprenyl diphosphate + 5 Diphosphate  (cytosol)
   Rhea 27798, 27799; KEGG R09248; MetaNetX MNXR102153

16. 1,4-dihydroxy-2-naphthoate octaprenyltransferase
   1,4-Dihydroxy-2-naphthoate + All-trans-Octaprenyl diphosphate -> 2-Demethylmenaquinone 8 + CO2 + H+ + Diphosphate  (cytosol)
   MetaNetX MNXR97406

17. S-adenosylmethione:2-demethylmenaquinone methyltransferase
   2-Demethylmenaquinone 8 + S-Adenosyl-L-methionine -> S-Adenosyl-L-homocysteine + H+ + Menaquinone 8  (cytosol)
   Genes: NODE_2_length_1518972_cov_103_605725_362
   MetaNetX MNXR95823

18. Undecaprenyl diphosphate synthase, EC 2.5.1.31
   Farnesyl diphosphate + 8 Isopentenyl diphosphate + H+ -> 8 Diphosphate + Undecaprenyl diphosphate  (cytosol)
   MetaNetX MNXR105043

19. Isopentenyl-diphosphate D-isomerase, EC 5.3.3.2
   Isopentenyl diphosphate <-> Dimethylallyl diphosphate  (cytosol)
   Genes: NODE_1_length_1525267_cov_97_535093_1204
   Rhea 23284, 23285; KEGG R01123; MetaNetX MNXR100796

20. 1-hydroxy-2-methyl-2-(E)-butenyl 4-diphosphate reductase (ipdp), EC 1.17.1.2
   1-hydroxy-2-methyl-2-(E)-butenyl 4-diphosphate + H+ + NADH -> H2O + Isopentenyl diphosphate + NAD+  (cytosol)
   Genes: NODE_1_length_1525267_cov_97_535093_1205 or NODE_2_length_1518972_cov_103_605725_1061
   MetaNetX MNXR100874

21. Thiazole phosphate synthesis
   ATP + L-Cysteine + 1-deoxy-D-xylulose 5-phosphate + L-Tyrosine -> 4-Hydroxy-benzyl alcohol + 4-Methyl-5-(2-phosphoethyl)-thiazole + L-Alanine + AMP + CO2 + H2O + H+ + Diphosphate  (cytosol)
   Genes: (NODE_2_length_1518972_cov_103_605725_1454 and NODE_5_length_181658_cov_106_034018_13) or (NODE_2_length_1518972_cov_103_605725_436 and NODE_5_length_181658_cov_106_034018_13) or (NODE_1_length_1525267_cov_97_535093_1035 and NODE_2_length_1518972_cov_103_605725_1163 and NODE_2_length_1518972_cov_103_605725_1454) or (NODE_2_length_1518972_cov_103_605725_1163 and NODE_2_length_1518972_cov_103_605725_1454 and NODE_5_length_181658_cov_106_034018_13)
   MetaNetX MNXR104858

22. Thiamine-phosphate diphosphorylase, EC 2.5.1.3
   2-Methyl-4-amino-5-hydroxymethylpyrimidine diphosphate + 4-Methyl-5-(2-phosphoethyl)-thiazole + H+ -> Diphosphate + Thiamin monophosphate  (cytosol)
   Genes: NODE_5_length_181658_cov_106_034018_9 or NODE_7_length_129651_cov_100_316313_19
   Rhea 22328, 22329; KEGG R03223; MetaNetX MNXR104908

23. Thiamine-phosphate kinase, EC 2.7.4.16
   ATP + Thiamin monophosphate -> ADP + Thiamine diphosphate  (cytosol)
   Genes: NODE_2_length_1518972_cov_103_605725_1454
   Rhea 15913, 15914; KEGG R00617; MetaNetX MNXR104907

24. Thiamin pyrophosphatase, EC 3.6.1.-, 3.6.1.15
   H2O + Thiamine diphosphate -> H+ + Phosphate + Thiamin monophosphate  (cytosol)
   Genes: NODE_3_length_562629_cov_110_301473_10
   Rhea 27998, 27999; KEGG R00615; MetaNetX MNXR104756

25. 8-amino-7-oxononanoate synthase, EC 2.3.1.47
   L-Alanine + H+ + Pimeloyl-CoA <-> 8-Amino-7-oxononanoate + CO2 + CoA  (cytosol)
   Genes: NODE_2_length_1518972_cov_103_605725_897
   Rhea 20712, 20713; KEGG R03210; MetaNetX MNXR95854

26. Adenosylmethionine-8-amino-7-oxononanoate transaminase, EC 2.6.1.62
   8-Amino-7-oxononanoate + S-Adenosyl-L-methionine <-> S-Adenosyl-4-methylthio-2-oxobutanoate + 7,8-Diaminononanoate  (cytosol)
   Genes: NODE_2_length_1518972_cov_103_605725_899
   Rhea 16861, 16862; KEGG R03231; MetaNetX MNXR95806

27. Dethiobiotin synthase, EC 6.3.3.3
   ATP + CO2 + 7,8-Diaminononanoate -> ADP + Dethiobiotin + 3 H+ + Phosphate  (cytosol)
   Genes: NODE_2_length_1518972_cov_103_605725_898
   Rhea 15805, 15806; KEGG R03182; MetaNetX MNXR97180

28. Biotin synthase, EC 2.8.1.6
   Dethiobiotin + 2 Sulfur <-> Biotin + Hydrogen sulfide  (cytosol)
   Genes: NODE_2_length_1518972_cov_103_605725_1081
   MetaNetX MNXR138148

29. Glutamyl-tRNA synthetase, EC 6.1.1.17, 6.1.1.24
   ATP + L-Glutamate + TRNA (Glu) -> AMP + L-Glutamyl-tRNA(Glu) + Diphosphate  (cytosol)
   Genes: NODE_15_length_58396_cov_102_122293_10
   KEGG R05578; MetaNetX MNXR100295

30. Glutamyl-tRNA reductase, EC 1.2.1.70
   L-Glutamyl-tRNA(Glu) + H+ + NADPH -> L-Glutamate 1-semialdehyde + NADP+ + TRNA (Glu)  (cytosol)
   Genes: NODE_2_length_1518972_cov_103_605725_1286
   KEGG R04109; MetaNetX MNXR100294

31. Glutamate-1-semialdehyde aminotransferase, EC 5.4.3.8
   L-Glutamate 1-semialdehyde <-> 5-Amino-4-oxopentanoate  (cytosol)
   Genes: NODE_12_length_89471_cov_102_849207_8 or NODE_2_length_1518972_cov_103_605725_1281
   Rhea 14265, 14266; KEGG R02272; MetaNetX MNXR99850

32. Porphobilinogen synthase, EC 4.2.1.24
   2 5-Amino-4-oxopentanoate -> 2 H2O + H+ + Porphobilinogen  (cytosol)
   Genes: NODE_2_length_1518972_cov_103_605725_1282
   Rhea 24064, 24065; KEGG R00036; MetaNetX MNXR103095

33. Hydroxymethylbilane synthase, EC 2.5.1.61, 4.3.1.8
   H2O + 4 Porphobilinogen -> Hydroxymethylbilane + 4 Ammonium  (cytosol)
   Genes: NODE_2_length_1518972_cov_103_605725_1284
   Rhea 13185, 13186; KEGG R00084; MetaNetX MNXR100658

34. Uroporphyrinogen-III synthase, EC 4.2.1.75
   Hydroxymethylbilane -> H2O + Uroporphyrinogen III  (cytosol)
   Genes: NODE_2_length_1518972_cov_103_605725_1283
   Rhea 18965, 18966; KEGG R03165; MetaNetX MNXR105139

35. Uroporphyrinogen methyltransferase, EC 2.1.1.107
   2 S-Adenosyl-L-methionine + Uroporphyrinogen III -> 2 S-Adenosyl-L-homocysteine + Dihydrosirohydrochlorin + H+  (cytosol)
   Genes: NODE_2_length_1518972_cov_103_605725_1283
   Rhea 32459, 32460; KEGG R03194; MetaNetX MNXR105137

36. Sirohydrochlorin dehydrogenase (NAD), EC 1.3.1.76
   Dihydrosirohydrochlorin + NAD+ -> H+ + NADH + Sirohydrochlorin  (cytosol)
   Rhea 15613, 15614; KEGG R03947; MetaNetX MNXR104373

37. Sirohydrochlorin ferrochelatase, EC 4.99.1.4
   Fe2+ + Sirohydrochlorin -> 3 H+ + Siroheme  (cytosol)
   Rhea 24360, 24361; KEGG R02864; MetaNetX MNXR104375

38. Uroporphyrinogen decarboxylase (uroporphyrinogen III), EC 4.1.1.37
   4 H+ + Uroporphyrinogen III -> 4 CO2 + Coproporphyrinogen III  (cytosol)
   Genes: NODE_2_length_1518972_cov_103_605725_80
   Rhea 19865, 19866; KEGG R03197; MetaNetX MNXR105140

39. Coproporphyrinogen oxidase (O2 required), EC 1.3.3.3
   Coproporphyrinogen III + 2 H+ + O2 -> 2 CO2 + 2 H2O + Protoporphyrinogen IX  (cytosol)
   Genes: NODE_2_length_1518972_cov_103_605725_1088 or NODE_5_length_181658_cov_106_034018_140
   Rhea 18257, 18258; KEGG R03220; MetaNetX MNXR96880

40. Protoporphyrinogen oxidase (aerobic), EC 1.3.3.4
   1.5 O2 + Protoporphyrinogen IX -> 3 H2O + Protoporphyrin  (cytosol)
   Genes: NODE_2_length_1518972_cov_103_605725_78 or NODE_3_length_562629_cov_110_301473_381
   MetaNetX MNXR103128

41. Pyridoxal 5-phosphate synthase, EC 4.3.3.6
   Glyceraldehyde 3-phosphate + L-Glutamine + D-Ribulose 5-phosphate <-> L-Glutamate + 3 H2O + H+ + Phosphate + Pyridoxal 5'-phosphate  (cytosol)
   KEGG R07456; MetaNetX MNXR103369

42. Pyridoxal 5-phosphate phosphatase, EC 3.1.3.74
   H2O + Pyridoxal 5'-phosphate -> Phosphate + Pyridoxal  (cytosol)
   Genes: NODE_13_length_83003_cov_102_001013_82 or NODE_1_length_1525267_cov_97_535093_43 or NODE_3_length_562629_cov_110_301473_444 or NODE_5_length_181658_cov_106_034018_138
   Rhea 20533, 20534; KEGG R00173; MetaNetX MNXR103368

43. S-adenosylmethione:2-demthylmenaquinole methyltransferase (menaquinone 8), EC 2.1.1.163
   2-Demethylmenaquinol 8 + S-Adenosyl-L-methionine -> S-Adenosyl-L-homocysteine + H+ + Menaquinol 8  (cytosol)
   Genes: NODE_2_length_1518972_cov_103_605725_362 or NODE_6_length_166812_cov_93_969293_11
   Rhea 30063, 30064; MetaNetX MNXR95819

44. 5-amino-6-(5-phosphoribosylamino)uracil reductase, EC 1.1.1.193
   5-Amino-6-(5'-phosphoribosylamino)uracil + H+ + NADPH -> 5-Amino-6-(5'-phosphoribitylamino)uracil + NADP+  (cytosol)
   Genes: NODE_2_length_1518972_cov_103_605725_889
   Rhea 17845, 17846; KEGG R03458; MetaNetX MNXR95898

45. Pyrimidine phosphatase, EC 3.1.3.-, 3.1.3.104
   5-Amino-6-(5'-phosphoribitylamino)uracil + H2O -> 4-(1-D-Ribitylamino)-5-aminouracil + Phosphate  (cytosol)
   Rhea 25197, 25198; KEGG R07280; MetaNetX MNXR96145

46. Riboflavin synthase, EC 2.5.1.78, 2.5.1.9
   4-(1-D-Ribitylamino)-5-aminouracil + 3,4-dihydroxy-2-butanone 4-phosphate -> 6,7-Dimethyl-8-(1-D-ribityl)lumazine + 2 H2O + Phosphate  (cytosol)
   Genes: NODE_2_length_1518972_cov_103_605725_892 or (NODE_2_length_1518972_cov_103_605725_890 and NODE_2_length_1518972_cov_103_605725_892)
   KEGG R04457; MetaNetX MNXR97501

47. Riboflavin synthase, EC 2.5.1.9
   2 6,7-Dimethyl-8-(1-D-ribityl)lumazine -> 4-(1-D-Ribitylamino)-5-aminouracil + Riboflavin C17H20N4O6  (cytosol)
   Genes: NODE_2_length_1518972_cov_103_605725_890 and NODE_2_length_1518972_cov_103_605725_892
   Rhea 20772, 20773; KEGG R00066; MetaNetX MNXR103430

48. Riboflavin kinase, EC 2.7.1.26
   ATP + Riboflavin C17H20N4O6 -> ADP + FMN C17H19N4O9P + H+  (cytosol)
   Genes: NODE_2_length_1518972_cov_103_605725_584
   Rhea 14357, 14358; KEGG R00549; MetaNetX MNXR103429

49. FMN adenylyltransferase, EC 2.7.7.2
   ATP + FMN C17H19N4O9P + H+ -> FAD + Diphosphate  (cytosol)
   Genes: NODE_2_length_1518972_cov_103_605725_584
   Rhea 17237, 17238; KEGG R00161; MetaNetX MNXR95501

50. FMN reductase, EC 1.5.1.-, 1.5.1.36, 1.5.1.39, 1.5.1.41, 1.5.1.42
   FMN C17H19N4O9P + H+ + NADH -> Reduced FMN + NAD+  (cytosol)
   Rhea 21620, 21621; KEGG R05705; MetaNetX MNXR99607

51. Aspartate 1-decarboxylase, EC 4.1.1.11, 4.1.1.15
   L-Aspartate + H+ -> Beta-Alanine + CO2  (cytosol)
   Genes: NODE_1_length_1525267_cov_97_535093_1161 or NODE_1_length_1525267_cov_97_535093_134
   Rhea 19497, 19498; KEGG R00489; MetaNetX MNXR96077

52. Pantothenate synthase, EC 6.3.2.1
   Beta-Alanine + ATP + (R)-Pantoate -> AMP + H+ + (R)-Pantothenate + Diphosphate  (cytosol)
   Genes: NODE_1_length_1525267_cov_97_535093_1162
   Rhea 10912, 10913; KEGG R02473; MetaNetX MNXR102345

53. Pantothenate kinase, EC 2.7.1.33
   ATP + (R)-Pantothenate -> D-4'-Phosphopantothenate + ADP + H+  (cytosol)
   Genes: NODE_16_length_48425_cov_108_112828_12 or NODE_6_length_166812_cov_93_969293_20
   Rhea 16373, 16374; KEGG R03018; MetaNetX MNXR103050

54. Phosphopantothenate-cysteine ligase, EC 6.3.2.5
   D-4'-Phosphopantothenate + CTP + L-Cysteine -> N-((R)-4-Phosphopantothenoyl)-L-cysteine + CMP + H+ + Diphosphate  (cytosol)
   Genes: NODE_6_length_166812_cov_93_969293_36
   Rhea 19397, 19398; KEGG R04231; MetaNetX MNXR103119

55. Phosphopantothenoylcysteine decarboxylase, EC 4.1.1.36
   N-((R)-4-Phosphopantothenoyl)-L-cysteine + H+ -> CO2 + Pantetheine 4'-phosphate  (cytosol)
   Genes: NODE_2_length_1518972_cov_103_605725_644 or NODE_6_length_166812_cov_93_969293_36
   Rhea 16793, 16794; KEGG R03269; MetaNetX MNXR103098

56. Pantetheine-phosphate adenylyltransferase, EC 2.7.7.3
   ATP + H+ + Pantetheine 4'-phosphate -> Dephospho-CoA + Diphosphate  (cytosol)
   Genes: NODE_2_length_1518972_cov_103_605725_705
   Rhea 19801, 19802; KEGG R03035; MetaNetX MNXR95892

57. Dephospho-CoA kinase, EC 2.7.1.24
   ATP + Dephospho-CoA -> ADP + CoA + H+  (cytosol)
   Genes: NODE_2_length_1518972_cov_103_605725_1388
   Rhea 18245, 18246; KEGG R00130; MetaNetX MNXR97762

58. L-aspartate oxidase, EC 1.4.3.16
   L-Aspartate + O2 -> Hydrogen peroxide + H+ + Iminoaspartate  (cytosol)
   Genes: NODE_2_length_1518972_cov_103_605725_1196
   Rhea 25876, 25877; KEGG R00481; MetaNetX MNXR96094

59. Quinolinate synthase, EC 2.5.1.72
   Dihydroxyacetone phosphate + Iminoaspartate -> 2 H2O + Phosphate + Quinolinate  (cytosol)
   Genes: NODE_2_length_1518972_cov_103_605725_1194
   Rhea 25888, 25889; KEGG R04292; MetaNetX MNXR103400

60. Nicotinate-nucleotide diphosphorylase (carboxylating), EC 2.4.2.19
   2 H+ + 5-Phospho-alpha-D-ribose 1-diphosphate + Quinolinate -> CO2 + Nicotinate D-ribonucleotide + Diphosphate  (cytosol)
   Genes: NODE_2_length_1518972_cov_103_605725_1195
   Rhea 12733, 12734; KEGG R03348; MetaNetX MNXR101980

61. 6-carboxyhexanoate-CoA ligase, EC 6.2.1.14
   ATP + CoA + Pimelate -> AMP + Pimeloyl-CoA + Diphosphate  (cytosol)
   Rhea 14781, 14782; KEGG R03209; MetaNetX MNXR96667

62. 3,4-Dihydroxy-2-butanone-4-phosphate synthase, EC 4.1.99.12
   D-Ribulose 5-phosphate -> 3,4-dihydroxy-2-butanone 4-phosphate + Formate  (cytosol)
   Genes: NODE_2_length_1518972_cov_103_605725_891
   KEGG R07281; MetaNetX MNXR97178

63. 2 3 dihydroxybenzoylserine hydrolase
   2,3-dihydroxybenzoylserine + H2O -> 2,3-Dihydroxybenzoate + L-Serine  (cytosol)
   MetaNetX MNXR97370

64. 2,3-dihydro-2,3-dihydroxybenzoate dehydrogenase, EC 1.3.1.28
   2,3-Dihydro-2,3-dihydroxybenzoate + NAD+ <-> 2,3-Dihydroxybenzoate + H+ + NADH  (cytosol)
   Genes: NODE_1_length_1525267_cov_97_535093_382
   Rhea 23824, 23825; KEGG R01505; MetaNetX MNXR97368

65. 2,3-dihydroxybenzoate adenylate synthase, EC 2.7.7.58
   2,3-Dihydroxybenzoate + ATP + H+ -> (2,3-Dihydroxybenzoyl)adenylate + Diphosphate  (cytosol)
   Genes: NODE_1_length_1525267_cov_97_535093_380
   Rhea 20229, 20230; KEGG R01504; MetaNetX MNXR97369

66. Enterochelin synthase
   3 (2,3-Dihydroxybenzoyl)adenylate + 3 L-seryl-AMP -> 6 AMP + Enterochelin + 10 H+  (cytosol)
   Rhea 28566, 28567; MetaNetX MNXR97933

67. (L-seryl)adenylate synthase
   ATP + H+ + L-Serine <-> Diphosphate + L-seryl-AMP  (cytosol)
   Genes: NODE_1_length_1525267_cov_97_535093_839
   Rhea 28570, 28571; MetaNetX MNXR104332

68. GDP diphosphokinase, EC 2.7.6.5
   ATP + GDP -> AMP + H+ + Guanosine 3',5'-bis(diphosphate)  (cytosol)
   Genes: NODE_1_length_1525267_cov_97_535093_290
   Rhea 28098, 28099; MetaNetX MNXR100088

69. Guanosine-3',5'-bis(diphosphate) 3'-diphosphatase, EC 3.1.7.2
   H2O + Guanosine 3',5'-bis(diphosphate) -> GDP + Diphosphate  (cytosol)
   Genes: NODE_1_length_1525267_cov_97_535093_290
   Rhea 14253, 14254; KEGG R00336; MetaNetX MNXR103109

70. Glutathione oxidoreductase, EC 1.8.1.7
   Oxidized glutathione + H+ + NADPH <-> 2 Reduced glutathione + NADP+  (cytosol)
   Rhea 11740, 11741; KEGG R00115; MetaNetX MNXR100098

71. GTP cyclohydrolase I, EC 3.5.4.16
   GTP + H2O -> 2-Amino-4-hydroxy-6-(erythro-1,2,3-trihydroxypropyl)dihydropteridine triphosphate + Formate + H+  (cytosol)
   Genes: NODE_1_length_1525267_cov_97_535093_1191
   Rhea 17473, 17474; KEGG R00424; MetaNetX MNXR100453

72. Dihydroneopterin triphosphate pyrophosphatase, EC 3.6.1.67
   2-Amino-4-hydroxy-6-(erythro-1,2,3-trihydroxypropyl)dihydropteridine triphosphate + H2O -> Dihydroneopterin monophosphate + H+ + Diphosphate  (cytosol)
   Genes: NODE_10_length_112508_cov_107_993267_97 or NODE_1_length_1525267_cov_97_535093_91 or NODE_2_length_1518972_cov_103_605725_339 or NODE_4_length_239833_cov_104_060708_203
   Rhea 25302, 25303; KEGG R04638; MetaNetX MNXR97680

73. Dihydroneopterin monophosphate dephosphorylase, EC 3.6.1.-
   Dihydroneopterin monophosphate + H2O -> Dihydroneopterin + Phosphate  (cytosol)
   Genes: NODE_7_length_129651_cov_100_316313_89
   Rhea 25306, 25307; KEGG R04621; MetaNetX MNXR126238

74. Dihydroneopterin aldolase reversible, EC 4.1.2.25
   Dihydroneopterin <-> 6-hydroxymethyl dihydropterin + Glycolaldehyde  (cytosol)
   Rhea 10540, 10541; KEGG R03504; MetaNetX MNXR125603

75. 6-hydroxymethyl-dihydropterin pyrophosphokinase, EC 2.7.6.3
   6-hydroxymethyl dihydropterin + ATP -> 6-hydroxymethyl-dihydropterin pyrophosphate + AMP + H+  (cytosol)
   Rhea 11412, 11413; KEGG R03503; MetaNetX MNXR100694

76. GTP diphosphokinase, EC 2.7.6.5
   ATP + GTP -> AMP + Guanosine 3'-diphosphate 5'-triphosphate + H+  (cytosol)
   Genes: NODE_1_length_1525267_cov_97_535093_290 or NODE_2_length_1518972_cov_103_605725_1174
   Rhea 22088, 22089; KEGG R00429; MetaNetX MNXR100457

77. Guanosine 3'-diphosphate 5'-triphosphate 3'-diphosphatase, EC 3.1.7.2
   Guanosine 3'-diphosphate 5'-triphosphate + H2O -> GTP + Diphosphate  (cytosol)
   Genes: NODE_1_length_1525267_cov_97_535093_290
   Rhea 33055, 33056; MetaNetX MNXR100094

78. Hydroxyethylthiazole kinase, EC 2.7.1.50
   4-Methyl-5-(2-hydroxyethyl)-thiazole + ATP -> 4-Methyl-5-(2-phosphoethyl)-thiazole + ADP + H+  (cytosol)
   Genes: NODE_7_length_129651_cov_100_316313_20
   Rhea 24212, 24213; KEGG R04448; MetaNetX MNXR100611

79. Hydroxymethylpyrimidine kinase (ATP), EC 2.7.1.49
   4-Amino-5-hydroxymethyl-2-methylpyrimidine + ATP -> 4-Amino-2-methyl-5-phosphomethylpyrimidine + ADP + H+  (cytosol)
   Genes: NODE_3_length_562629_cov_110_301473_461 or NODE_5_length_181658_cov_106_034018_14
   MetaNetX MNXR143164

80. Phosphomethylpyrimidine kinase, EC 2.7.4.7
   4-Amino-2-methyl-5-phosphomethylpyrimidine + ATP -> 2-Methyl-4-amino-5-hydroxymethylpyrimidine diphosphate + ADP  (cytosol)
   Genes: NODE_3_length_562629_cov_110_301473_461 or NODE_5_length_181658_cov_106_034018_14
   MetaNetX MNXR143305

81. 2-Methyl-4-amino-5-hydroxymethylpyrimidine diphosphatase
   2-Methyl-4-amino-5-hydroxymethylpyrimidine diphosphate + H2O -> 4-Amino-2-methyl-5-phosphomethylpyrimidine + H+ + Phosphate  (cytosol)
   Genes: NODE_3_length_562629_cov_110_301473_10 or NODE_5_length_181658_cov_106_034018_138
   MetaNetX MNXR142616

82. Isochorismate synthase, EC 5.4.4.2
   Chorismate <-> Isochorismate  (cytosol)
   Genes: NODE_10_length_112508_cov_107_993267_15 or NODE_1_length_1525267_cov_97_535093_381
   Rhea 18985, 18986; KEGG R01717; MetaNetX MNXR100784

83. Isochorismatase, EC 3.3.2.1
   H2O + Isochorismate -> 2,3-Dihydro-2,3-dihydroxybenzoate + Pyruvate  (cytosol)
   Genes: NODE_1_length_1525267_cov_97_535093_379 or NODE_22_length_14873_cov_112_227562_10
   Rhea 11112, 11113; KEGG R03037; MetaNetX MNXR100785

84. Lipoate-ATP adenylate transferase, EC 2.7.7.63, 6.3.1.20
   ATP + Lipoate + H+ -> Lipoyl-AMP + Diphosphate  (cytosol)
   Genes: NODE_2_length_1518972_cov_103_605725_61
   Rhea 12913, 12914; KEGG R07770; MetaNetX MNXR101081

85. Lipoyl-adenylate protein ligase
   Lipoyl-AMP -> AMP + Lipoate (protein bound)  (cytosol)
   Genes: NODE_2_length_1518972_cov_103_605725_61
   MetaNetX MNXR101080

86. 3-methyl-2-oxobutanoate hydroxymethyltransferase, EC 2.1.2.11
   3-Methyl-2-oxobutanoate + H2O + 5,10-Methylenetetrahydrofolate -> 2-Dehydropantoate + 5,6,7,8-Tetrahydrofolate  (cytosol)
   Genes: NODE_1_length_1525267_cov_97_535093_1163
   Rhea 11824, 11825; KEGG R01226; MetaNetX MNXR101702

87. 2-dehydropantoate 2-reductase, EC 1.1.1.169
   2-Dehydropantoate + H+ + NADPH -> NADP+ + (R)-Pantoate  (cytosol)
   Genes: NODE_1_length_1525267_cov_97_535093_1302 or NODE_1_length_1525267_cov_97_535093_884 or NODE_2_length_1518972_cov_103_605725_696
   Rhea 16233, 16234; KEGG R02472; MetaNetX MNXR97779

88. NAD diphosphatase, EC 3.6.1.22, 3.6.1.9
   H2O + NAD+ -> AMP + 2 H+ + NMN  (cytosol)
   Genes: NODE_7_length_129651_cov_100_316313_99 or NODE_9_length_118099_cov_94_274881_67
   Rhea 11800, 11801; KEGG R00103; MetaNetX MNXR101861

89. Nicotinamide-nucleotide adenylyltransferase, EC 2.7.7.1, 2.7.7.18
   ATP + H+ + NMN -> NAD+ + Diphosphate  (cytosol)
   Genes: NODE_2_length_1518972_cov_103_605725_1103 or NODE_2_length_1518972_cov_103_605725_1128
   Rhea 21360, 21361; KEGG R00137; MetaNetX MNXR95841

90. NAD kinase, EC 2.7.1.23
   ATP + NAD+ -> ADP + H+ + NADP+  (cytosol)
   Genes: NODE_13_length_83003_cov_102_001013_49
   Rhea 18629, 18630; KEGG R00104; MetaNetX MNXR101882

91. NAD nucleosidase, EC 3.2.2.5, 3.2.2.6, 3.5.1.-
   H2O + NAD+ -> ADPribose + H+ + Nicotinamide  (cytosol)
   Rhea 16301, 16302; KEGG R00102; MetaNetX MNXR101888

92. Nicotinamidase, EC 3.5.1.19
   H2O + Nicotinamide -> Nicotinate + Ammonium  (cytosol)
   Genes: NODE_1_length_1525267_cov_97_535093_475 or NODE_22_length_14873_cov_112_227562_10 or NODE_7_length_129651_cov_100_316313_95 or NODE_8_length_127168_cov_92_855828_18
   Rhea 14545, 14546; KEGG R01268; MetaNetX MNXR101977

93. NAD synthase (nh3), EC 6.3.1.5, 6.3.5.1
   ATP + Deamino-NAD+ + Ammonium -> AMP + H+ + NAD+ + Diphosphate  (cytosol)
   Genes: NODE_1_length_1525267_cov_97_535093_753
   Rhea 21188, 21189; KEGG R00189; MetaNetX MNXR101897

94. Ribosylnicotinamide kinase, EC 2.7.1.22
   ATP + N Ribosylnicotinamide -> ADP + H+ + NMN  (cytosol)
   Genes: NODE_2_length_1518972_cov_103_605725_1128
   Rhea 14017, 14018; KEGG R02324; MetaNetX MNXR104069

95. O-succinylbenzoate-CoA synthase, EC 4.2.1.113
   2-Succinyl-6-hydroxy-2,4-cyclohexadiene-1-carboxylate -> H2O + O-Succinylbenzoate  (cytosol)
   Genes: NODE_10_length_112508_cov_107_993267_20
   Rhea 10196, 10197; KEGG R04031; MetaNetX MNXR108605

96. O-succinylbenzoate-CoA ligase, EC 6.2.1.26
   ATP + CoA + O-Succinylbenzoate -> AMP + Diphosphate + O-Succinylbenzoyl-CoA  (cytosol)
   Genes: NODE_10_length_112508_cov_107_993267_19
   Rhea 17009, 17010; KEGG R04030; MetaNetX MNXR104612

97. Naphthoate synthase, EC 4.1.3.36
   O-Succinylbenzoyl-CoA -> CoA + 1,4-Dihydroxy-2-naphthoate  (cytosol)
   Genes: NODE_10_length_112508_cov_107_993267_18
   Rhea 15525, 15526; KEGG R04150; MetaNetX MNXR102012

98. Tyrosine lyase, EC 4.1.99.19
   S-Adenosyl-L-methionine + NADPH + L-Tyrosine -> P-Cresol + 5'-Deoxyadenosine + Dehydroglycine + H+ + L-Methionine + NADP+  (cytosol)
   Genes: NODE_5_length_181658_cov_106_034018_12
   Rhea 26361, 26362; MetaNetX MNXR104993

99. 5'-deoxyadenosine nuclosidase
   5'-Deoxyadenosine + H2O -> 5'-deoxyribose + Adenine  (cytosol)
   Rhea 29859, 29860; MetaNetX MNXR95069

100. Iron-sulfur cluster damage (peroxide, spontaneous)
   2 [4Fe-4S] iron-sulfur cluster + Hydrogen peroxide + 2 H+ -> 2 [3Fe-4S] damaged iron-sulfur cluster + 2 Iron (Fe3+) + 2 H2O  (cytosol)
   Genes: none (spontaneous)
   MetaNetX MNXR99585

101. Iron-sulfur cluster repair
   [3Fe-4S] damaged iron-sulfur cluster + Fe2+ -> [4Fe-4S] iron-sulfur cluster  (cytosol)
   Genes: NODE_1_length_1525267_cov_97_535093_613
   MetaNetX MNXR99587

102. Pyridoxine 5-phosphate phosphatase, EC 3.1.3.74
   H2O + Pyridoxine 5'-phosphate -> Phosphate + Pyridoxine  (cytosol)
   Genes: NODE_13_length_83003_cov_102_001013_82 or NODE_1_length_1525267_cov_97_535093_43
   Rhea 25112, 25113; KEGG R01911; MetaNetX MNXR102440

103. Pyridoxine kinase, EC 2.7.1.35
   ATP + Pyridoxine -> ADP + H+ + Pyridoxine 5'-phosphate  (cytosol)
   Rhea 25108, 25109; KEGG R01909; MetaNetX MNXR103362